A KEGG organism pathway
Organism: Campylobacter geochelonis (Prokaryotes > Bacteria > Campylobacterota > Campylobacter)
Projected from a reference pathway through KEGG orthologs, so not all of it need apply to this organism.

[Reaction sequence 1]
(1) D-Fructose 6-phosphate + D-Glyceraldehyde 3-phosphate <=> D-Erythrose 4-phosphate + D-Xylulose 5-phosphate (R01067, EC 2.2.1.1). Catalysed by transketolase: tkt (CGEO_1912).
(2) D-Erythrose 4-phosphate + D-Fructose 6-phosphate <=> Sedoheptulose 7-phosphate + D-Glyceraldehyde 3-phosphate. Sedoheptulose 7-phosphate + D-Glyceraldehyde 3-phosphate <=> D-Erythrose 4-phosphate + D-Fructose 6-phosphate (R08575, EC 2.2.1.2). Catalysed by transaldolase: tal (CGEO_0288).
(3) Sedoheptulose 7-phosphate + D-Glyceraldehyde 3-phosphate <=> D-Ribose 5-phosphate + D-Xylulose 5-phosphate (R01641, EC 2.2.1.1). Catalysed by transketolase: tkt.
(4) D-Xylulose 5-phosphate <=> D-Ribulose 5-phosphate. D-Ribulose 5-phosphate <=> D-Xylulose 5-phosphate (R01529, EC 5.1.3.1). Catalysed by ribulose-phosphate 3-epimerase: rpe (CGEO_0674).
(5) D-Ribulose 5-phosphate <=> D-Ribose 5-phosphate. D-Ribose 5-phosphate <=> D-Ribulose 5-phosphate (R01056, EC 5.3.1.6). Catalysed by ribose 5-phosphate isomerase B: rpiB (CGEO_1349).

[Reaction sequence 2]
(1) Nitrate => Nitrite. Nitrite + Acceptor + H2O <=> Nitrate + Reduced acceptor (R00798, EC 1.7.99.-). Catalysed by nitrate reductase (cytochrome): napA (CGEO_1479); nitrate reductase (cytochrome), electron transfer subunit: napB (CGEO_1476). Alternatively: 2 Ferrocytochrome + Nitrate <=> 2 Ferricytochrome + Nitrite + H2O (R03071, EC 1.9.6.1). Catalysed by nitrate reductase (cytochrome): napA.
(2) Nitrite <=> Ammonia. Ammonia + 2 H2O + 6 Ferricytochrome c <=> Nitrite + 6 Ferrocytochrome c + 6 H+ (R05712, EC 1.7.2.2). Catalysed by nitrite reductase (cytochrome c-552): nrfA (CGEO_0413); cytochrome c nitrite reductase small subunit: nrfH (CGEO_0412).

[Reaction sequence 3]
(1) Acetyl-CoA <=> Acetyl phosphate. Acetyl-CoA + Orthophosphate <=> CoA + Acetyl phosphate (R00230, EC 2.3.1.8). Catalysed by phosphate acetyltransferase: pta (CGEO_1001).
(2) Acetyl phosphate <=> Acetate. ATP + Acetate <=> ADP + Acetyl phosphate (R00315, EC 2.7.2.1). Catalysed by acetate kinase: ackA (CGEO_1002).

[Reaction sequence 4 (genes listed for only part of it)]
(1) CO2 + D-Ribulose 1,5-bisphosphate <=> 3-Phospho-D-glycerate. Reaction R00024. No gene is listed for this step.
(2) 3-Phospho-D-glycerate <=> 3-Phospho-D-glyceroyl phosphate. ATP + 3-Phospho-D-glycerate <=> ADP + 3-Phospho-D-glyceroyl phosphate (R01512, EC 2.7.2.3). Catalysed by phosphoglycerate kinase: pgk (CGEO_1592).
(3) 3-Phospho-D-glyceroyl phosphate <=> D-Glyceraldehyde 3-phosphate. D-Glyceraldehyde 3-phosphate + Orthophosphate + NAD+ <=> 3-Phospho-D-glyceroyl phosphate + NADH + H+ (R01061, EC 1.2.1.12). Catalysed by glyceraldehyde 3-phosphate dehydrogenase (phosphorylating): gapA (CGEO_1593).
(4) D-Glyceraldehyde 3-phosphate <=> Glycerone phosphate (R01015, EC 5.3.1.1). Catalysed by triosephosphate isomerase (TIM): tpiA (CGEO_1591).
(5) D-Glyceraldehyde 3-phosphate + Glycerone phosphate <=> D-Fructose 1,6-bisphosphate. D-Fructose 1,6-bisphosphate <=> Glycerone phosphate + D-Glyceraldehyde 3-phosphate (R01068, EC 4.1.2.13). Catalysed by fructose-bisphosphate aldolase, class II: fbaA (CGEO_0763).
(6) D-Fructose 1,6-bisphosphate <=> D-Fructose 6-phosphate. D-Fructose 1,6-bisphosphate + H2O <=> D-Fructose 6-phosphate + Orthophosphate (R00762, EC 3.1.3.11). Catalysed by fructose-1,6-bisphosphatase I: fbp (CGEO_1363).
(7) D-Fructose 6-phosphate + D-Glyceraldehyde 3-phosphate <=> D-Erythrose 4-phosphate + D-Xylulose 5-phosphate. Reaction R01067 (tkt), as in step 1 of reaction sequence 1.
(8) D-Erythrose 4-phosphate + Glycerone phosphate <=> Sedoheptulose 1,7-bisphosphate. Sedoheptulose 1,7-bisphosphate <=> Glycerone phosphate + D-Erythrose 4-phosphate (R01829, EC 4.1.2.13). Catalysed by fructose-bisphosphate aldolase, class II: fbaA.
(9) From the product of step 7: D-Erythrose 4-phosphate + D-Fructose 6-phosphate <=> Sedoheptulose 7-phosphate + D-Glyceraldehyde 3-phosphate. Reaction R08575 (tal), as in step 2 of reaction sequence 1.
(10) From the product of step 8: Sedoheptulose 1,7-bisphosphate <=> Sedoheptulose 7-phosphate. Reaction R01845. No gene is listed for this step.
(11) Sedoheptulose 7-phosphate + D-Glyceraldehyde 3-phosphate <=> D-Ribose 5-phosphate + D-Xylulose 5-phosphate. Reaction R01641 (tkt), as in step 3 of reaction sequence 1.
(12) D-Ribose 5-phosphate <=> D-Ribulose 5-phosphate. Reaction R01056 (rpiB), as in step 5 of reaction sequence 1.
(13) From the product of step 11: D-Xylulose 5-phosphate <=> D-Ribulose 5-phosphate. Reaction R01529 (rpe), as in step 4 of reaction sequence 1.
(14) D-Ribulose 5-phosphate <=> D-Ribulose 1,5-bisphosphate. Reaction R01523. No gene is listed for this step.

[Reaction sequence 5 (genes listed for only part of it)]
(1) Acetyl-CoA <=> Pyruvate. 2 Reduced ferredoxin + Acetyl-CoA + CO2 + 2 H+ <=> 2 Oxidized ferredoxin + Pyruvate + CoA (R01196, EC 1.2.7.1, 1.2.7.11). Catalysed by 2-oxoglutarate/2-oxoacid ferredoxin oxidoreductase subunit alpha: oorA (CGEO_1029); 2-oxoglutarate/2-oxoacid ferredoxin oxidoreductase subunit beta: oorB (CGEO_1028); pyruvate-ferredoxin/flavodoxin oxidoreductase: por (CGEO_1697). Alternatively: Pyruvate + CoA + Oxidized flavodoxin <=> Acetyl-CoA + CO2 + Reduced flavodoxin (R10866, EC 1.2.8.1). Catalysed by pyruvate-ferredoxin/flavodoxin oxidoreductase: por.
(2) Pyruvate <=> Phosphoenolpyruvate. Reaction R00199 or R00206. No gene is listed for this step.
(3) Phosphoenolpyruvate <=> Oxaloacetate. Reaction R00345. No gene is listed for this step.
Alternative to steps 2-3: Pyruvate <=> Oxaloacetate. ATP + Pyruvate + HCO3- <=> ADP + Orthophosphate + Oxaloacetate (R00344, EC 6.4.1.1). Catalysed by pyruvate carboxylase subunit A: pycA (CGEO_0896); pyruvate carboxylase subunit B: pycB (CGEO_0554).
(4) Oxaloacetate <=> (S)-Malate. Reaction R00342. No gene is listed for this step.
(5) (S)-Malate <=> Fumarate. (S)-Malate <=> Fumarate + H2O (R01082, EC 4.2.1.2). Catalysed by fumarate hydratase subunit alpha: CGEO_1742; fumarate hydratase subunit beta: CGEO_1743; fumarate hydratase, class II: fumC (CGEO_1059).
(6) Fumarate <=> Succinate. Quinone + Succinate <=> Hydroquinone + Fumarate (R02164, EC 1.3.5.1). Catalysed by succinate dehydrogenase flavoprotein subunit: frdA (CGEO_1123); succinate dehydrogenase iron-sulfur subunit: frdB (CGEO_1122); succinate dehydrogenase subunit C: frdC (CGEO_1124).
(7) Succinate <=> Succinyl-CoA. ATP + Succinate + CoA <=> ADP + Orthophosphate + Succinyl-CoA (R00405, EC 6.2.1.5). Catalysed by succinyl-CoA synthetase alpha subunit: sucD (CGEO_1031); succinyl-CoA synthetase beta subunit: sucC (CGEO_1032).
(8) Succinyl-CoA <=> 2-Oxoglutarate. 2 Reduced ferredoxin + Succinyl-CoA + CO2 + 2 H+ <=> 2 Oxidized ferredoxin + 2-Oxoglutarate + CoA (R01197, EC 1.2.7.11, 1.2.7.3). Catalysed by 2-oxoglutarate/2-oxoacid ferredoxin oxidoreductase subunit alpha: oorA; 2-oxoglutarate/2-oxoacid ferredoxin oxidoreductase subunit beta: oorB; 2-oxoglutarate ferredoxin oxidoreductase subunit delta: oorD (CGEO_1030); 2-oxoglutarate ferredoxin oxidoreductase subunit gamma: oorC (CGEO_1027).
(9) 2-Oxoglutarate <=> Isocitrate. Isocitrate + NADP+ <=> 2-Oxoglutarate + CO2 + NADPH + H+ (R00267, EC 1.1.1.42). Catalysed by isocitrate dehydrogenase: icd (CGEO_1033).
(10) Isocitrate <=> cis-Aconitate. Isocitrate <=> cis-Aconitate + H2O (R01900, EC 4.2.1.3). Catalysed by aconitate hydratase 2 / 2-methylisocitrate dehydratase: acnB (CGEO_0846).
(11) cis-Aconitate <=> Citrate. Citrate <=> cis-Aconitate + H2O (R01325, EC 4.2.1.3). Catalysed by aconitate hydratase 2 / 2-methylisocitrate dehydratase: acnB.
(12) Citrate <=> (3S)-Citryl-CoA. Reaction R01322. No gene is listed for this step.
(13) (3S)-Citryl-CoA <=> Oxaloacetate + Acetyl-CoA. Reaction R00354. No gene is listed for this step.

[Reaction sequence 6 (genes listed for only part of it)]
(1) beta-D-Glucose 6-phosphate <=> D-Glucono-1,5-lactone 6-phosphate. Reaction R02736 or R10907. No gene is listed for this step.
(2) D-Glucono-1,5-lactone 6-phosphate <=> 6-Phospho-D-gluconate. Reaction R02035. No gene is listed for this step.
(3) 6-Phospho-D-gluconate <=> D-Ribulose 5-phosphate. Reaction R01528 or R10221. No gene is listed for this step.
(4) D-Ribulose 5-phosphate <=> D-Xylulose 5-phosphate. Reaction R01529 (rpe), as in step 4 of reaction sequence 1.
(5) From the product of step 3: D-Ribulose 5-phosphate <=> D-Ribose 5-phosphate. Reaction R01056 (rpiB), as in step 5 of reaction sequence 1.
(6) D-Ribose 5-phosphate + D-Xylulose 5-phosphate <=> Sedoheptulose 7-phosphate + D-Glyceraldehyde 3-phosphate. Reaction R01641 (tkt), as in step 3 of reaction sequence 1.
(7) Sedoheptulose 7-phosphate + D-Glyceraldehyde 3-phosphate <=> D-Erythrose 4-phosphate + D-Fructose 6-phosphate. Reaction R08575 (tal), as in step 2 of reaction sequence 1.
(8) D-Erythrose 4-phosphate + D-Xylulose 5-phosphate <=> D-Fructose 6-phosphate + D-Glyceraldehyde 3-phosphate. Reaction R01067 (tkt), as in step 1 of reaction sequence 1.
(9) D-Fructose 6-phosphate <=> alpha-D-Glucose 6-phosphate. alpha-D-Glucose 6-phosphate <=> D-Fructose 6-phosphate (R13199, EC 5.3.1.9). Catalysed by glucose-6-phosphate isomerase: pgi (CGEO_1434).
(10) alpha-D-Glucose 6-phosphate <=> beta-D-Glucose 6-phosphate (R02739, EC 5.3.1.9). Catalysed by glucose-6-phosphate isomerase: pgi.

[Further reactions]
Acetyl-CoA <=> Malonyl-CoA. ATP + Acetyl-CoA + HCO3- <=> ADP + Orthophosphate + Malonyl-CoA (R00742, EC 6.4.1.2). Catalysed by acetyl-CoA carboxylase, biotin carboxylase subunit: accC (CGEO_1814); acetyl-CoA carboxylase carboxyl transferase subunit alpha: accA (CGEO_1632); acetyl-CoA carboxylase carboxyl transferase subunit beta: accD (CGEO_0382); acetyl-CoA carboxylase biotin carboxyl carrier protein: accB (CGEO_1815).
2-Hydroxymuconate <=> gamma-Oxalocrotonate (R03966, EC 5.3.2.6). Catalysed by 4-oxalocrotonate tautomerase: CGEO_0248, CGEO_0426.
2-Hydroxy-5-methyl-cis,cis-muconate <=> 2-Oxo-5-methyl-cis-muconate (R05389, EC 5.3.2.6). Catalysed by 4-oxalocrotonate tautomerase: CGEO_0248, CGEO_0426.
Oxaloacetate + Acetyl-CoA <=> Citrate. Citrate + CoA <=> Acetyl-CoA + H2O + Oxaloacetate (R00351, EC 2.3.3.1). Catalysed by citrate synthase: gltA (CGEO_1836).
Isocitrate <=> Oxalosuccinate. Isocitrate + NADP+ <=> Oxalosuccinate + NADPH + H+ (R01899, EC 1.1.1.42). Catalysed by isocitrate dehydrogenase: icd.
Oxalosuccinate <=> 2-Oxoglutarate. Oxalosuccinate <=> 2-Oxoglutarate + CO2 (R00268, EC 1.1.1.42). Catalysed by isocitrate dehydrogenase: icd.
2-Oxoglutarate <=> L-Glutamate. L-Glutamate + NADP+ + H2O <=> 2-Oxoglutarate + Ammonia + NADPH + H+ (R00248, EC 1.4.1.4). Catalysed by glutamate dehydrogenase (NADP+): gdhA (CGEO_1805).
5-Oxopentanoate <=> Glutarate. 5-Oxopentanoate + NAD+ + H2O <=> Glutarate + NADH + H+ (R02401, EC 1.2.1.20). Catalysed by succinate-semialdehyde dehydrogenase / glutarate-semialdehyde dehydrogenase: gabD (CGEO_1212).
Glycine <=> L-Serine. 5,10-Methylenetetrahydrofolate + Glycine + H2O <=> Tetrahydrofolate + L-Serine (R00945, EC 2.1.2.1). Catalysed by glycine hydroxymethyltransferase: glyA (CGEO_1608).
D-Glycerate <=> 2-Phospho-D-glycerate. D-Glycerate + ATP <=> 2-Phospho-D-glycerate + ADP (R08572, EC 2.7.1.165). Catalysed by glycerate 2-kinase: garK (CGEO_1840).
2-Phospho-D-glycerate <=> Phosphoenolpyruvate. 2-Phospho-D-glycerate <=> Phosphoenolpyruvate + H2O (R00658, EC 4.2.1.11). Catalysed by enolase 1/2/3: eno (CGEO_1860).
Phenylacetic acid <=> Phenylacetyl-CoA. ATP + Phenylacetic acid + CoA <=> AMP + Diphosphate + Phenylacetyl-CoA (R02539, EC 6.2.1.30). Catalysed by phenylacetate-CoA ligase: paaK (CGEO_0836).
Coenzyme M 7-mercaptoheptanoylthreonine-phosphate heterodisulfide <=> Coenzyme B + Coenzyme M. Coenzyme B + Coenzyme M + 2 Reduced ferredoxin + 2 CO2 + 2 H+ <=> Coenzyme M 7-mercaptoheptanoylthreonine-phosphate heterodisulfide + 2 Oxidized ferredoxin + 2 Formate (R11944, EC 1.8.98.6). Catalysed by formate dehydrogenase (coenzyme F420) alpha subunit: fdhH (CGEO_1649).
10-Formyltetrahydrofolate <=> 5,10-Methenyltetrahydrofolate. 5,10-Methenyltetrahydrofolate + H2O <=> 10-Formyltetrahydrofolate + H+ (R01655, EC 3.5.4.9). Catalysed by methylenetetrahydrofolate dehydrogenase (NADP+) / methenyltetrahydrofolate cyclohydrolase: folD (CGEO_1346).
5,10-Methenyltetrahydrofolate <=> 5,10-Methylenetetrahydrofolate. 5,10-Methylenetetrahydrofolate + NADP+ <=> 5,10-Methenyltetrahydrofolate + NADPH (R01220, EC 1.5.1.5). Catalysed by methylenetetrahydrofolate dehydrogenase (NADP+) / methenyltetrahydrofolate cyclohydrolase: folD.
L-Aspartate <=> 4-Phospho-L-aspartate. ATP + L-Aspartate <=> ADP + 4-Phospho-L-aspartate (R00480, EC 2.7.2.4). Catalysed by aspartate kinase: lysC (CGEO_0705).
4-Phospho-L-aspartate <=> L-Aspartate 4-semialdehyde. L-Aspartate 4-semialdehyde + Orthophosphate + NADP+ <=> 4-Phospho-L-aspartate + NADPH + H+ (R02291, EC 1.2.1.11). Catalysed by aspartate-semialdehyde dehydrogenase: asd (CGEO_0431).
D-Altronate <=> 2-Dehydro-3-deoxy-D-gluconate. D-Altronate <=> 2-Dehydro-3-deoxy-D-gluconate + H2O (R01540, EC 4.2.1.7). Catalysed by altronate dehydratase large subunit: uxaA (CGEO_0773).
Oxaloacetate <=> Phosphoenolpyruvate. ATP + Oxaloacetate <=> ADP + Phosphoenolpyruvate + CO2 (R00341, EC 4.1.1.49). Catalysed by phosphoenolpyruvate carboxykinase (ATP): pckA (CGEO_0580).
(S)-Malate <=> Pyruvate + CO2. (S)-Malate + NADP+ <=> Pyruvate + CO2 + NADPH + H+ (R00216, EC 1.1.1.40). Catalysed by malate dehydrogenase (oxaloacetate-decarboxylating)(NADP+): mez (CGEO_1810).
Sulfate <=> Adenylyl sulfate. ATP + Sulfate <=> Diphosphate + Adenylyl sulfate (R00529, EC 2.7.7.4). Catalysed by sulfate adenylyltransferase: sat (CGEO_1462).
Hydroxylamine <=> Nitrite. Hydroxylamine + H2O + 4 Ferricytochrome c <=> Nitrite + 4 Ferrocytochrome c + 5 H+ (R10164, EC 1.7.2.6). Catalysed by hydroxylamine dehydrogenase: CGEO_1057.
Thiosulfate <=> Tetrathionate. 2 Thiosulfate + 2 Ferricytochrome c <=> Tetrathionate + 2 Ferrocytochrome c (R00029, EC 1.8.2.2). Catalysed by thiosulfate dehydrogenase: CGEO_1395.
(Z)-But-2-ene-1,2,3-tricarboxylate <=> (2S,3R)-3-Hydroxybutane-1,2,3-tricarboxylate. (2S,3R)-3-Hydroxybutane-1,2,3-tricarboxylate <=> (Z)-But-2-ene-1,2,3-tricarboxylate + H2O (R04425, EC 4.2.1.99). Catalysed by aconitate hydratase 2 / 2-methylisocitrate dehydratase: acnB.
(S)-Malate <=> Oxaloacetate. (S)-Malate + Quinone <=> Oxaloacetate + Hydroquinone (R00361, EC 1.1.5.4). Catalysed by malate dehydrogenase (quinone): mqo (CGEO_0556).
Nitrous oxide <=> Nitrogen. Nitrogen + 2 Ferricytochrome c + H2O <=> Nitrous oxide + 2 Ferrocytochrome c + 2 H+ (R02804, EC 1.7.2.4). Catalysed by nitrous-oxide reductase: nosZ (CGEO_1901).
Glycolate <=> Glyoxylate. Glycolate + Oxygen <=> Glyoxylate + Hydrogen peroxide (R00475, EC 1.1.3.15). Catalysed by glycolate dehydrogenase FAD-linked subunit: CGEO_1320; glycolate dehydrogenase iron-sulfur subunit: CGEO_0486.
Glycolate <=> Glyoxylate. Glycolate + Acceptor <=> Glyoxylate + Reduced acceptor (R00476, EC 1.1.99.14). Catalysed by glycolate dehydrogenase FAD-linked subunit: CGEO_1320; glycolate dehydrogenase iron-sulfur subunit: CGEO_0486.
Pyruvate <=> Phosphoenolpyruvate. ATP + Pyruvate <=> ADP + Phosphoenolpyruvate (R00200, EC 2.7.1.40). Catalysed by pyruvate kinase: pykF (CGEO_0558).
Succinate semialdehyde <=> Succinate. Succinate semialdehyde + NAD+ + H2O <=> Succinate + NADH + H+ (R00713, EC 1.2.1.16). Catalysed by succinate-semialdehyde dehydrogenase / glutarate-semialdehyde dehydrogenase: gabD.
Succinate semialdehyde <=> Succinate. Succinate semialdehyde + NADP+ + H2O <=> Succinate + NADPH + H+ (R00714, EC 1.2.1.16, 1.2.1.79). Catalysed by succinate-semialdehyde dehydrogenase / glutarate-semialdehyde dehydrogenase: gabD.
4-Aminobutanoate <=> Succinate semialdehyde. 4-Aminobutanoate + 2-Oxoglutarate <=> Succinate semialdehyde + L-Glutamate (R01648, EC 2.6.1.19). Catalysed by 4-aminobutyrate aminotransferase: gabT (CGEO_1211).
L-Glutamate <=> L-Glutamyl-tRNA(Glu). tRNA(Glu) + L-Glutamate + ATP <=> L-Glutamyl-tRNA(Glu) + Diphosphate + AMP (R05578, EC 6.1.1.17). Catalysed by glutamyl-tRNA synthetase: gltX1 (CGEO_1367), gltX2 (CGEO_1811).
L-Glutamyl-tRNA(Glu) <=> (S)-4-Amino-5-oxopentanoate. L-Glutamyl-tRNA(Glu) + NADPH + H+ <=> (S)-4-Amino-5-oxopentanoate + tRNA(Glu) + NADP+ (R04109, EC 1.2.1.70). Catalysed by glutamyl-tRNA reductase: hemA (CGEO_1148).
(S)-4-Amino-5-oxopentanoate <=> 5-Aminolevulinate. 5-Aminolevulinate <=> (S)-4-Amino-5-oxopentanoate (R02272, EC 5.4.3.8). Catalysed by glutamate-1-semialdehyde 2,1-aminomutase: hemL (CGEO_1344).
5-Aminolevulinate <=> Porphobilinogen. 2 5-Aminolevulinate <=> Porphobilinogen + 2 H2O (R00036, EC 4.2.1.24). Catalysed by porphobilinogen synthase: hemB (CGEO_0482).
Porphobilinogen <=> Hydroxymethylbilane. 4 Porphobilinogen + H2O <=> Hydroxymethylbilane + 4 Ammonia (R00084, EC 2.5.1.61). Catalysed by hydroxymethylbilane synthase: hemC (CGEO_1145).
Hydroxymethylbilane <=> Uroporphyrinogen III. Hydroxymethylbilane <=> Uroporphyrinogen III + H2O (R03165, EC 4.2.1.75). Catalysed by uroporphyrinogen-III synthase: hemD (CGEO_0570).
Uroporphyrinogen III <=> Precorrin 2. 2 S-Adenosyl-L-methionine + Uroporphyrinogen III <=> 2 S-Adenosyl-L-homocysteine + Precorrin 2 (R03194, EC 2.1.1.107). Catalysed by uroporphyrin-III C-methyltransferase: CGEO_1906.
3-Phospho-D-glycerate <=> 3-Phosphonooxypyruvate. 3-Phospho-D-glycerate + NAD+ <=> 3-Phosphonooxypyruvate + NADH + H+ (R01513, EC 1.1.1.95). Catalysed by D-3-phosphoglycerate dehydrogenase / 2-oxoglutarate reductase: serA (CGEO_0595).
D-Ribose 5-phosphate <=> 5-Phospho-alpha-D-ribose 1-diphosphate. ATP + D-Ribose 5-phosphate <=> AMP + 5-Phospho-alpha-D-ribose 1-diphosphate (R01049, EC 2.7.6.1). Catalysed by ribose-phosphate pyrophosphokinase: prs (CGEO_0414).
D-Lysine <=> 6-Amino-2-oxohexanoate. D-Lysine + 2-Oxo acid <=> 6-Amino-2-oxohexanoate + D-Amino acid (R02851, EC 2.6.1.21). Catalysed by D-alanine transaminase: CGEO_1218.
L-Serine <=> O-Acetyl-L-serine. L-Serine + Acetyl-CoA <=> O-Acetyl-L-serine + CoA (R00586, EC 2.3.1.30). Catalysed by serine O-acetyltransferase: cysE (CGEO_0993).
Hydrogen sulfide + O-Acetyl-L-serine <=> Acetate + L-Cysteine. O-Acetyl-L-serine + Hydrogen sulfide <=> L-Cysteine + Acetate (R00897, EC 2.5.1.47). Catalysed by cysteine synthase: cysK (CGEO_1157).
L-Serine <=> 5,10-Methylenetetrahydromethanopterin. L-Serine + 5,6,7,8-Tetrahydromethanopterin <=> 5,10-Methylenetetrahydromethanopterin + Glycine + H2O (R09099, EC 2.1.2.1). Catalysed by glycine hydroxymethyltransferase: glyA.
2-Phospho-D-glycerate <=> 3-Phospho-D-glycerate (R01518, EC 5.4.2.12). Catalysed by 2,3-bisphosphoglycerate-independent phosphoglycerate mutase: pgm (CGEO_1638).
alpha-D-Glucose 6-phosphate <=> beta-D-Fructose 6-phosphate (R02740, EC 5.3.1.9). Catalysed by glucose-6-phosphate isomerase: pgi.
4-Hydroxybenzoate <=> Phenol. 4-Hydroxybenzoate <=> Phenol + CO2 (R01238, EC 4.1.1.61). Catalysed by flavin prenyltransferase: ubiX (CGEO_0988).
Formate <=> CO2. Formate + NAD+ <=> H+ + CO2 + NADH (R00519, EC 1.17.1.9). Catalysed by formate dehydrogenase major subunit: fdhA (CGEO_1759), fdhF (CGEO_1794); formate dehydrogenase iron-sulfur subunit: fdhB (CGEO_1758), fdhG (CGEO_1793); formate dehydrogenase subunit gamma: fdhC (CGEO_1757).
Formate <=> CO2. Formate + Coenzyme F420 <=> CO2 + Reduced coenzyme F420 (R10797, EC 1.17.98.3). Catalysed by formate dehydrogenase (coenzyme F420) alpha subunit: fdhH.
L-Aspartate 4-semialdehyde <=> (2S,4S)-4-Hydroxy-2,3,4,5-tetrahydrodipicolinate. L-Aspartate 4-semialdehyde + Pyruvate <=> (2S,4S)-4-Hydroxy-2,3,4,5-tetrahydrodipicolinate + H2O (R10147, EC 4.3.3.7). Catalysed by 4-hydroxy-tetrahydrodipicolinate synthase: dapA (CGEO_1019).
Ammonia <=> L-Glutamine. ATP + L-Glutamate + Ammonia <=> ADP + Orthophosphate + L-Glutamine (R00253, EC 6.3.1.2). Catalysed by glutamine synthetase: glnA (CGEO_0599).
Dimethyl sulfide <=> Dimethyl sulfoxide. Dimethyl sulfide + Menaquinone + H2O <=> Dimethyl sulfoxide + Menaquinol (R09501, EC 1.8.5.3). Catalysed by anaerobic dimethyl sulfoxide reductase subunit B: dmsB (CGEO_1855).
Acrylic acid <=> Propanoate (R13556, EC 1.3.-.-). Catalysed by acrylate reductase flavoprotein subunit: CGEO_0069.
3'-Phosphoadenylyl sulfate <=> Adenylyl sulfate. 3'-Phosphoadenylyl sulfate + H2O <=> Adenylyl sulfate + Orthophosphate (R00508, EC 3.1.3.7). Catalysed by 3'(2'), 5'-bisphosphate nucleotidase: cysQ1 (CGEO_1024), cysQ2 (CGEO_1837).
Thiosulfate <=> Hydrogen sulfide. Thiosulfate + Menaquinol <=> Sulfite + Hydrogen sulfide + Menaquinone (R10149, EC 1.8.5.5). Catalysed by thiosulfate reductase / polysulfide reductase chain A: CGEO_1111.
Thiosulfate <=> Tetrathionate. Tetrathionate + 2 e- <=> 2 Thiosulfate (R10150). Catalysed by tetrathionate reductase subunit A: ttrD (CGEO_0186); tetrathionate reductase subunit B: ttrE (CGEO_0187).
D-Glucose 1-phosphate <=> UDP-glucose. UTP + D-Glucose 1-phosphate <=> Diphosphate + UDP-glucose (R00289, EC 2.7.7.9). Catalysed by UTP--glucose-1-phosphate uridylyltransferase: galU (CGEO_1435).
O-Phospho-L-serine <=> L-Serine. O-Phospho-L-serine + H2O <=> L-Serine + Orthophosphate (R00582, EC 3.1.3.3). Catalysed by phosphoserine phosphatase: serB (CGEO_0287).
D-Fructose 1-phosphate <=> Glycerone phosphate. D-Fructose 1-phosphate <=> Glycerone phosphate + D-Glyceraldehyde (R02568, EC 4.1.2.13). Catalysed by fructose-bisphosphate aldolase, class II: fbaA.
D-Glucose 1-phosphate <=> alpha-D-Glucose 6-phosphate (R00959, EC 5.4.2.2). Catalysed by phosphomannomutase / phosphoglucomutase: CGEO_0900.
L-Homoserine <=> O-Phospho-L-homoserine. ATP + L-Homoserine <=> ADP + O-Phospho-L-homoserine (R01771, EC 2.7.1.39). Catalysed by homoserine kinase: thrB (CGEO_0393).
O-Phospho-L-homoserine <=> L-Threonine. O-Phospho-L-homoserine + H2O <=> L-Threonine + Orthophosphate (R01466, EC 4.2.3.1). Catalysed by threonine synthase: thrC (CGEO_0746).
L-Homoserine <=> L-Aspartate 4-semialdehyde. L-Homoserine + NAD+ <=> L-Aspartate 4-semialdehyde + NADH + H+ (R01773, EC 1.1.1.3). Catalysed by homoserine dehydrogenase: hom (CGEO_0234).
L-Homoserine <=> L-Aspartate 4-semialdehyde. L-Homoserine + NADP+ <=> L-Aspartate 4-semialdehyde + NADPH + H+ (R01775, EC 1.1.1.3). Catalysed by homoserine dehydrogenase: hom.
L-Homoserine <=> O-Succinyl-L-homoserine. Succinyl-CoA + L-Homoserine <=> CoA + O-Succinyl-L-homoserine (R01777, EC 2.3.1.46). Catalysed by homoserine O-acetyltransferase/O-succinyltransferase: metX (CGEO_0528).
Trimethylamine N-oxide <=> Trimethylamine. Trimethylamine + 2 Ferricytochrome c + H2O <=> Trimethylamine N-oxide + 2 Ferrocytochrome c + 2 H+ (R02560, EC 1.7.2.3). Catalysed by trimethylamine-N-oxide reductase (cytochrome c): CGEO_0339, CGEO_1037, CGEO_1309.
N-Succinyl-LL-2,6-diaminoheptanedioate <=> LL-2,6-Diaminoheptanedioate. N-Succinyl-LL-2,6-diaminoheptanedioate + H2O <=> Succinate + LL-2,6-Diaminoheptanedioate (R02734, EC 3.5.1.18). Catalysed by succinyl-diaminopimelate desuccinylase: dapE (CGEO_0537).
LL-2,6-Diaminoheptanedioate <=> meso-2,6-Diaminoheptanedioate (R02735, EC 5.1.1.7). Catalysed by diaminopimelate epimerase: dapF (CGEO_0127).
meso-2,6-Diaminoheptanedioate <=> L-Lysine. meso-2,6-Diaminoheptanedioate <=> L-Lysine + CO2 (R00451, EC 4.1.1.20). Catalysed by diaminopimelate decarboxylase: lysA (CGEO_0293).
L-Fuculose 1-phosphate <=> (S)-Lactaldehyde + Glycerone phosphate. L-Fuculose 1-phosphate <=> Glycerone phosphate + (S)-Lactaldehyde (R02262, EC 4.1.2.17). Catalysed by L-fuculose-phosphate aldolase: CGEO_1223.
D-Allose 6-phosphate <=> D-Allulose 6-phosphate (R09030, EC 5.3.1.6). Catalysed by ribose 5-phosphate isomerase B: rpiB.
O-Phospho-L-serine <=> 3-Phosphonooxypyruvate. O-Phospho-L-serine + 2-Oxoglutarate <=> 3-Phosphonooxypyruvate + L-Glutamate (R04173, EC 2.6.1.52). Catalysed by phosphoserine aminotransferase: serC (CGEO_0301).
2,3,4,5-Tetrahydrodipicolinate <=> (2S,4S)-4-Hydroxy-2,3,4,5-tetrahydrodipicolinate. 2,3,4,5-Tetrahydrodipicolinate + NAD+ + H2O <=> (2S,4S)-4-Hydroxy-2,3,4,5-tetrahydrodipicolinate + NADH + H+ (R04198, EC 1.17.1.8). Catalysed by 4-hydroxy-tetrahydrodipicolinate reductase: dapB (CGEO_0240).
2,3,4,5-Tetrahydrodipicolinate <=> (2S,4S)-4-Hydroxy-2,3,4,5-tetrahydrodipicolinate. 2,3,4,5-Tetrahydrodipicolinate + NADP+ + H2O <=> (2S,4S)-4-Hydroxy-2,3,4,5-tetrahydrodipicolinate + NADPH + H+ (R04199, EC 1.17.1.8). Catalysed by 4-hydroxy-tetrahydrodipicolinate reductase: dapB.
2,3,4,5-Tetrahydrodipicolinate <=> N-Succinyl-2-L-amino-6-oxoheptanedioate. Succinyl-CoA + 2,3,4,5-Tetrahydrodipicolinate + H2O <=> CoA + N-Succinyl-2-L-amino-6-oxoheptanedioate (R04365, EC 2.3.1.117). Catalysed by 2,3,4,5-tetrahydropyridine-2,6-dicarboxylate N-succinyltransferase: dapD (CGEO_1458).
N-Succinyl-LL-2,6-diaminoheptanedioate <=> N-Succinyl-2-L-amino-6-oxoheptanedioate. N-Succinyl-LL-2,6-diaminoheptanedioate + 2-Oxoglutarate <=> N-Succinyl-2-L-amino-6-oxoheptanedioate + L-Glutamate (R04475, EC 2.6.1.17). Catalysed by acetylornithine/N-succinyldiaminopimelate aminotransferase: argD (CGEO_0805).
Phenylacetonitrile <=> Phenylacetic acid. Phenylacetonitrile + 2 H2O <=> Phenylacetic acid + Ammonia (R07855, EC 3.5.5.1). Catalysed by nitrilase: CGEO_0530.
Benzonitrile <=> Benzoate. Benzonitrile + 2 H2O <=> Benzoate + Ammonia (R05591, EC 3.5.5.1). Catalysed by nitrilase: CGEO_0530.
beta-L-Fucopyranose <=> L-Fucono-1,5-lactone. beta-L-Fucopyranose + NADP+ <=> L-Fucono-1,5-lactone + NADPH + H+ (R13105, EC 1.1.1.435). Catalysed by L-fucose dehydrogenase: CGEO_0774.

Name of this pathway: Microbial metabolism in diverse environments - Campylobacter geochelonis
KEGG pathway cgeo01120
Class: Pathway map

[Modules complete in this genome]
Pentose phosphate pathway, non-oxidative phase, fructose-6P => ribose-5P (M00007)
Dissimilatory nitrate reduction, nitrate => ammonia (M00530)
Phosphate acetyltransferase-acetate kinase pathway, acetyl-CoA => acetate (M00579)
